Biosynthesis of cofactors - Coccinella septempunctata (seven-spotted ladybird)
KEGG pathway cset01240
Organism: Coccinella septempunctata (seven-spotted ladybird) (Eukaryotes > Animals > Insects > Coleoptera)
Derived from the reference map by orthology, which does not show that the pathway is active here.
Class: Pathway map

## Heme biosynthesis, animals and fungi, glycine => heme (module M00868, complete in this genome)
1) Glycine => 5-Aminolevulinate. Succinyl-CoA + Glycine <=> 5-Aminolevulinate + CoA + CO2 (R00830, EC 2.3.1.37). Catalysed by 5-aminolevulinate synthase: 123321608.
2) 5-Aminolevulinate => Porphobilinogen. 2 5-Aminolevulinate <=> Porphobilinogen + 2 H2O (R00036, EC 4.2.1.24). Catalysed by porphobilinogen synthase: 123320728.
3) Porphobilinogen => Hydroxymethylbilane. 4 Porphobilinogen + H2O <=> Hydroxymethylbilane + 4 Ammonia (R00084, EC 2.5.1.61). Catalysed by hydroxymethylbilane synthase: l(3)02640 (123312081).
4) Hydroxymethylbilane => Uroporphyrinogen III. Hydroxymethylbilane <=> Uroporphyrinogen III + H2O (R03165, EC 4.2.1.75). Catalysed by uroporphyrinogen-III synthase: 123313094.
5) Uroporphyrinogen III => Coproporphyrinogen III. Uroporphyrinogen III <=> Coproporphyrinogen III + 4 CO2 (R03197, EC 4.1.1.37). Catalysed by uroporphyrinogen decarboxylase: 123318632.
6) Coproporphyrinogen III => Protoporphyrinogen IX. Coproporphyrinogen III + Oxygen <=> Protoporphyrinogen IX + 2 CO2 + 2 H2O (R03220, EC 1.3.3.3). Catalysed by coproporphyrinogen III oxidase: Coprox (123314780).
7) Protoporphyrinogen IX => Protoporphyrin. Protoporphyrinogen IX + 3 Oxygen <=> Protoporphyrin + 3 Hydrogen peroxide (R03222, EC 1.3.3.4). Catalysed by protoporphyrinogen/coproporphyrinogen III oxidase: 123315533.
8) Protoporphyrin => Heme. Protoporphyrin + Fe2+ <=> Heme + 2 H+ (R00310, EC 4.98.1.1). Catalysed by protoporphyrin/coproporphyrin ferrochelatase: 123309310.

## Ubiquinone biosynthesis, eukaryotes, 4-hydroxybenzoate + polyprenyl-PP => ubiquinone (module M00128, complete in this genome)
1) 4-Hydroxybenzoate + all-trans-Polyprenyl diphosphate => 4-Hydroxy-3-polyprenylbenzoate. all-trans-Polyprenyl diphosphate + 4-Hydroxybenzoate <=> 4-Hydroxy-3-polyprenylbenzoate + Diphosphate (R05000, EC 2.5.1.39). Catalysed by 4-hydroxybenzoate polyprenyltransferase: Coq2 (123306937).
2) 4-Hydroxy-3-polyprenylbenzoate => 3,4-Dihydroxy-5-polyprenylbenzoate. 4-Hydroxy-3-polyprenylbenzoate + 2 Reduced [2Fe-2S] ferredoxin + Oxygen + 2 H+ <=> 3,4-Dihydroxy-5-polyprenylbenzoate + 2 Oxidized [2Fe-2S] ferredoxin + H2O (R08770, EC 1.14.15.45). Catalysed by 4-hydroxy-3-polyprenylbenzoate 5-hydroxylase / 2-methoxy-6-polyprenylphenol 4-hydroxylase: Coq6 (123307189).
3) 3,4-Dihydroxy-5-polyprenylbenzoate => 3-Methoxy-4-hydroxy-5-polyprenylbenzoate. 3,4-Dihydroxy-5-polyprenylbenzoate + S-Adenosyl-L-methionine <=> 3-Methoxy-4-hydroxy-5-polyprenylbenzoate + S-Adenosyl-L-homocysteine (R08771, EC 2.1.1.114). Catalysed by polyprenyldihydroxybenzoate methyltransferase / 3-demethylubiquinol 3-O-methyltransferase: Coq3 (123308703).
4) 3-Methoxy-4-hydroxy-5-polyprenylbenzoate => 2-Polyprenyl-6-methoxyphenol. 3-Methoxy-4-hydroxy-5-polyprenylbenzoate <=> 2-Polyprenyl-6-methoxyphenol + CO2 (R08772, EC 4.1.1.130). Catalysed by 4-hydroxy-3-methoxy-5-polyprenylbenzoate decarboxylase: 123322868.
5) 2-Polyprenyl-6-methoxyphenol => 2-Methoxy-6-all-trans-polyprenyl-1,4-benzoquinol. 2-Polyprenyl-6-methoxyphenol + 2 Reduced [2Fe-2S] ferredoxin + Oxygen + 2 H+ <=> 2-Methoxy-6-all-trans-polyprenyl-1,4-benzoquinol + 2 Oxidized [2Fe-2S] ferredoxin + H2O (R13426, EC 1.14.15.46). Catalysed by 4-hydroxy-3-polyprenylbenzoate 5-hydroxylase / 2-methoxy-6-polyprenylphenol 4-hydroxylase: Coq6.
6) 2-Methoxy-6-all-trans-polyprenyl-1,4-benzoquinol => 5-Methoxy-2-methyl-3-(all-trans-polyprenyl)benzene-1,4-diol. S-Adenosyl-L-methionine + 2-Methoxy-6-all-trans-polyprenyl-1,4-benzoquinol <=> S-Adenosyl-L-homocysteine + 5-Methoxy-2-methyl-3-(all-trans-polyprenyl)benzene-1,4-diol (R09737, EC 2.1.1.201). Catalysed by 2-methoxy-6-polyprenyl-1,4-benzoquinol methylase: Coq5 (123321147).
7) 5-Methoxy-2-methyl-3-(all-trans-polyprenyl)benzene-1,4-diol => 2-Polyprenyl-3-methyl-6-methoxy-1,4-benzoquinone. Reaction R13456. No gene is listed for this step.
8) 2-Polyprenyl-3-methyl-6-methoxy-1,4-benzoquinone => 2-Polyprenyl-3-methyl-5-hydroxy-6-methoxy-1,4-benzoquinone. 2-Polyprenyl-3-methyl-6-methoxy-1,4-benzoquinone + NADH + Oxygen <=> 2-Polyprenyl-3-methyl-5-hydroxy-6-methoxy-1,4-benzoquinone + NAD+ + H2O (R13408, EC 1.14.13.253). Catalysed by 3-demethoxyubiquinone 3-hydroxylase (NADH): Coq7 (123311356).
9) 2-Polyprenyl-3-methyl-5-hydroxy-6-methoxy-1,4-benzoquinone => Ubiquinone. 2-Polyprenyl-3-methyl-5-hydroxy-6-methoxy-1,4-benzoquinone + S-Adenosyl-L-methionine <=> Ubiquinone + S-Adenosyl-L-homocysteine (R08781, EC 2.1.1.64). Catalysed by polyprenyldihydroxybenzoate methyltransferase / 3-demethylubiquinol 3-O-methyltransferase: Coq3.

## Adenine ribonucleotide biosynthesis, IMP => ADP,ATP (module M00049, complete in this genome)
1) IMP => N6-(1,2-Dicarboxyethyl)-AMP. GTP + IMP + L-Aspartate <=> GDP + Orthophosphate + N6-(1,2-Dicarboxyethyl)-AMP (R01135, EC 6.3.4.4). Catalysed by adenylosuccinate synthase: 123306739.
2) N6-(1,2-Dicarboxyethyl)-AMP => AMP. N6-(1,2-Dicarboxyethyl)-AMP <=> Fumarate + AMP (R01083, EC 4.3.2.2). Catalysed by adenylosuccinate lyase: 123311897.
3) AMP => ADP. ATP + AMP <=> 2 ADP (R00127, EC 2.7.4.3). Catalysed by adenylate kinase: 123308432, 123314768, 123315345, Ak2 (123322096); adenylate kinase: Ak6 (123319042). Alternatively: Nucleoside triphosphate + AMP <=> NDP + ADP (R00333, EC 2.7.4.10). Catalysed by nucleoside-triphosphate--adenylate kinase: Ak3 (123321469).
4) ADP => ATP. ATP + NDP <=> ADP + Nucleoside triphosphate (R00331, EC 2.7.4.6). Catalysed by nucleoside-diphosphate kinase: 123308809, awd (123314491), nmdyn-D6 (123316520).

## Pyrimidine ribonucleotide biosynthesis, UMP => UDP/UTP,CDP/CTP (module M00052, complete in this genome)
1) UMP <=> UDP. ATP + UMP <=> ADP + UDP (R00158, EC 2.7.4.14). Catalysed by UMP-CMP kinase: 123308977, 123309878, Dak1 (123321361); UMP-CMP kinase 2, mitochondrial: 123312136.
2) UDP <=> UTP. ATP + UDP <=> ADP + UTP (R00156, EC 2.7.4.6). Catalysed by nucleoside-diphosphate kinase: 123308809, awd, nmdyn-D6.
3) UTP => CTP. ATP + UTP + Ammonia <=> ADP + Orthophosphate + CTP (R00571, EC 6.3.4.2). Catalysed by CTP synthase: 123317529. Alternatively: ATP + UTP + L-Glutamine + H2O <=> ADP + Orthophosphate + CTP + L-Glutamate (R00573, EC 6.3.4.2). Catalysed by CTP synthase: 123317529.
4) CTP <=> CDP. ATP + CDP <=> ADP + CTP (R00570, EC 2.7.4.6). Catalysed by nucleoside-diphosphate kinase: 123308809, awd, nmdyn-D6.

## C1-unit interconversion, eukaryotes (module M00141, complete in this genome)
1) Tetrahydrofolate => 5,10-Methylenetetrahydrofolate. 5,10-Methylenetetrahydrofolate + Glycine + H2O <=> Tetrahydrofolate + L-Serine (R00945, EC 2.1.2.1). Catalysed by glycine hydroxymethyltransferase: Shmt (123317347).
2) 5,10-Methylenetetrahydrofolate <=> 5,10-Methenyltetrahydrofolate. 5,10-Methylenetetrahydrofolate + NADP+ <=> 5,10-Methenyltetrahydrofolate + NADPH (R01220, EC 1.5.1.5). Catalysed by methylenetetrahydrofolate dehydrogenase (NADP+) / methenyltetrahydrofolate cyclohydrolase / formyltetrahydrofolate synthetase: pug (123306468). Alternatively: 5,10-Methylenetetrahydrofolate + NAD+ <=> 5,10-Methenyltetrahydrofolate + NADH (R01218, EC 1.5.1.15). Catalysed by methylenetetrahydrofolate dehydrogenase(NAD+) / 5,10-methenyltetrahydrofolate cyclohydrolase: Nmdmc (123317187).
3) 5,10-Methenyltetrahydrofolate <=> 10-Formyltetrahydrofolate. 5,10-Methenyltetrahydrofolate + H2O <=> 10-Formyltetrahydrofolate + H+ (R01655, EC 3.5.4.9). Catalysed by methylenetetrahydrofolate dehydrogenase (NADP+) / methenyltetrahydrofolate cyclohydrolase / formyltetrahydrofolate synthetase: pug; methylenetetrahydrofolate dehydrogenase(NAD+) / 5,10-methenyltetrahydrofolate cyclohydrolase: Nmdmc.
4) 10-Formyltetrahydrofolate => Tetrahydrofolate. Tetrahydrofolate + Formate + ATP <=> ADP + Orthophosphate + 10-Formyltetrahydrofolate (R00943, EC 6.3.4.3). Catalysed by methylenetetrahydrofolate dehydrogenase (NADP+) / methenyltetrahydrofolate cyclohydrolase / formyltetrahydrofolate synthetase: pug.

## Coenzyme A biosynthesis, pantothenate => CoA (module M00120, complete in this genome)
1) Pantothenate => D-4'-Phosphopantothenate. ATP + Pantothenate <=> ADP + D-4'-Phosphopantothenate (R03018, EC 2.7.1.33). Catalysed by type II pantothenate kinase: 123312001, fbl (123318751).
2) D-4'-Phosphopantothenate => (R)-4'-Phosphopantothenoyl-L-cysteine. ATP + D-4'-Phosphopantothenate + L-Cysteine <=> AMP + Diphosphate + (R)-4'-Phosphopantothenoyl-L-cysteine (R04230, EC 6.3.2.51). Catalysed by phosphopantothenate---cysteine ligase (ATP): 123319160.
3) (R)-4'-Phosphopantothenoyl-L-cysteine => Pantetheine 4'-phosphate. (R)-4'-Phosphopantothenoyl-L-cysteine <=> Pantetheine 4'-phosphate + CO2 (R03269, EC 4.1.1.36). Catalysed by phosphopantothenoylcysteine decarboxylase: 123308241.
4) Pantetheine 4'-phosphate => Dephospho-CoA. ATP + Pantetheine 4'-phosphate <=> Diphosphate + Dephospho-CoA (R03035, EC 2.7.7.3). Catalysed by phosphopantetheine adenylyltransferase / dephospho-CoA kinase: Ppat-Dpck (123318038).
5) Dephospho-CoA => CoA. ATP + Dephospho-CoA <=> ADP + CoA (R00130, EC 2.7.1.24). Catalysed by phosphopantetheine adenylyltransferase / dephospho-CoA kinase: Ppat-Dpck.

## Molybdenum cofactor biosynthesis, GTP => molybdenum cofactor (module M00880, complete in this genome)
1) GTP => (8S)-3',8-Cyclo-7,8-dihydroguanosine 5'-triphosphate. GTP + S-Adenosyl-L-methionine + Reduced acceptor <=> (8S)-3',8-Cyclo-7,8-dihydroguanosine 5'-triphosphate + 5'-Deoxyadenosine + L-Methionine + Acceptor (R09394, EC 4.1.99.22). Catalysed by GTP 3',8-cyclase / cyclic pyranopterin monophosphate synthase: Mocs1 (123318562).
2) (8S)-3',8-Cyclo-7,8-dihydroguanosine 5'-triphosphate => Precursor Z. (8S)-3',8-Cyclo-7,8-dihydroguanosine 5'-triphosphate + H2O <=> Precursor Z + Diphosphate (R11372, EC 4.6.1.17). Catalysed by GTP 3',8-cyclase / cyclic pyranopterin monophosphate synthase: Mocs1.
3) Precursor Z => Molybdopterin. Precursor Z + 2 Thiocarboxy-[sulfur-carrier protein] <=> Molybdopterin + 2 Sulfur-carrier protein (R09395, EC 2.8.1.12). Catalysed by molybdopterin synthase catalytic subunit: Mocs2B (123308634).
4) Molybdopterin => Adenylated molybdopterin. ATP + Molybdopterin <=> Diphosphate + Adenylated molybdopterin (R09726, EC 2.7.7.75). Catalysed by gephyrin: 123310476, 123312126.
5) Adenylated molybdopterin => Molybdoenzyme molybdenum cofactor. Adenylated molybdopterin + Molybdate <=> Molybdoenzyme molybdenum cofactor + AMP + H2O (R09735, EC 2.10.1.1). Catalysed by gephyrin: 123310476, 123312126.

## Lipoic acid biosynthesis, animals and bacteria, octanoyl-ACP => dihydrolipoyl-H => dihydrolipoyl-E2 (module M00883, complete in this genome)
1) Octanoyl-[acp] => [Glycine cleavage system H]-N6-octanoyl-L-lysine. Octanoyl-[acp] + Glycine cleavage system H <=> [Glycine cleavage system H]-N6-octanoyl-L-lysine + Acyl-carrier protein (R12428, EC 2.3.1.181). Catalysed by lipoyl(octanoyl) transferase 2: Lipt2 (123307297).
2) [Glycine cleavage system H]-N6-octanoyl-L-lysine => Dihydrolipoylprotein. [Glycine cleavage system H]-N6-octanoyl-L-lysine + [Fe-S] cluster scaffold protein carrying a [4Fe-4S]2+ cluster + 2 S-Adenosyl-L-methionine + 2 Reduced [2Fe-2S] ferredoxin + 8 H+ <=> Dihydrolipoylprotein + [Fe-S] cluster scaffold protein + 2 Hydrogen sulfide + 4 Fe2+ + 2 L-Methionine + 2 5'-Deoxyadenosine + 2 Oxidized [2Fe-2S] ferredoxin (R12424, EC 2.8.1.8). Catalysed by lipoyl synthase: Las (123316642).
3) Dihydrolipoylprotein => Enzyme N6-(dihydrolipoyl)lysine. Dihydrolipoylprotein + Lipoyl-carrier protein E2 <=> Glycine cleavage system H + Enzyme N6-(dihydrolipoyl)lysine (R12432, EC 2.3.1.204). Catalysed by lipoyltransferase 1: 123317265, 123321644.

## Glutathione biosynthesis, glutamate => glutathione (module M00118, complete in this genome)
1) L-Glutamate => gamma-L-Glutamyl-L-cysteine. ATP + L-Glutamate + L-Cysteine <=> ADP + Orthophosphate + gamma-L-Glutamyl-L-cysteine (R00894, EC 6.3.2.2). Catalysed by glutamate---cysteine ligase catalytic subunit: 123311414; glutamate---cysteine ligase regulatory subunit: Gclm (123306914).
2) gamma-L-Glutamyl-L-cysteine => Glutathione. ATP + gamma-L-Glutamyl-L-cysteine + Glycine <=> ADP + Orthophosphate + Glutathione (R00497, EC 6.3.2.3). Catalysed by glutathione synthase: 123308457.

## Ascorbate biosynthesis, animals, glucose-1P => ascorbate (module M00129, partly present)
1) D-Glucose 1-phosphate => UDP-glucose. UTP + D-Glucose 1-phosphate <=> Diphosphate + UDP-glucose (R00289, EC 2.7.7.9). Catalysed by UTP--glucose-1-phosphate uridylyltransferase: 123306315.
2) UDP-glucose => UDP-glucuronate. UDP-glucose + H2O + 2 NAD+ <=> UDP-glucuronate + 2 NADH + 2 H+ (R00286, EC 1.1.1.22). Catalysed by UDPglucose 6-dehydrogenase: sgl (123312070).
3) UDP-glucuronate => beta-D-Glucuronoside. UDP-glucuronate + ROH <=> UDP + beta-D-Glucuronoside (R01383, EC 2.4.1.17). Catalysed by glucuronosyltransferase: 123307091, 123307129, 123307793, 123307795, 123307796, 123309809, 123310397, 123310414, 123310572, 123312052, 123312102, 123314141, 123314142, 123314144, 123314240, 123314363, 123314502.
4) beta-D-Glucuronoside => D-Glucuronate. H2O + beta-D-Glucuronoside <=> D-Glucuronate + Alcohol (R01478, EC 3.2.1.31). Catalysed by beta-glucuronidase: 123316649.
5) D-Glucuronate => L-Gulonate. L-Gulonate + NADP+ <=> D-Glucuronate + NADPH + H+ (R01481, EC 1.1.1.2). Catalysed by alcohol dehydrogenase (NADP+): 123306522, 123307820, 123307821, 123309326, 123317903.
6) L-Gulonate => L-Gulono-1,4-lactone. L-Gulono-1,4-lactone + H2O <=> L-Gulonate (R02933, EC 3.1.1.17). Catalysed by gluconolactonase: 123311997, 123315144.
7) L-Gulono-1,4-lactone => Ascorbate. Reaction R03184 then R00647 or R10053. No gene is listed for this step.

## De novo pyrimidine biosynthesis, glutamine (+ PRPP) => UMP (module M00051, partly present)
1) L-Glutamine => Carbamoyl phosphate. 2 ATP + L-Glutamine + HCO3- + H2O <=> 2 ADP + Orthophosphate + L-Glutamate + Carbamoyl phosphate (R00575, EC 6.3.5.5). Catalysed by carbamoyl-phosphate synthase / aspartate carbamoyltransferase / dihydroorotase: rudimentary (123313428).
2) Carbamoyl phosphate => N-Carbamoyl-L-aspartate. Carbamoyl phosphate + L-Aspartate <=> Orthophosphate + N-Carbamoyl-L-aspartate (R01397, EC 2.1.3.2). Catalysed by carbamoyl-phosphate synthase / aspartate carbamoyltransferase / dihydroorotase: rudimentary.
3) N-Carbamoyl-L-aspartate => (S)-Dihydroorotate. (S)-Dihydroorotate + H2O <=> N-Carbamoyl-L-aspartate (R01993, EC 3.5.2.3). Catalysed by carbamoyl-phosphate synthase / aspartate carbamoyltransferase / dihydroorotase: rudimentary.
4) (S)-Dihydroorotate => Orotate. (S)-Dihydroorotate + Quinone <=> Orotate + Hydroquinone (R01868, EC 1.3.5.2). Catalysed by dihydroorotate dehydrogenase: Dhod (123315065).
5) Orotate + 5-Phospho-alpha-D-ribose 1-diphosphate => Orotidine 5'-phosphate. Orotidine 5'-phosphate + Diphosphate <=> Orotate + 5-Phospho-alpha-D-ribose 1-diphosphate (R01870, EC 2.4.2.10). Catalysed by uridine monophosphate synthetase: 123320500.
6) Orotidine 5'-phosphate => UMP. Orotidine 5'-phosphate <=> UMP + CO2 (R00965, EC 4.1.1.23). Catalysed by uridine monophosphate synthetase: 123320500.

## Heme biosynthesis, bacteria, glutamyl-tRNA => coproporphyrin III => heme (module M00926, partly present)
1) L-Glutamyl-tRNA(Glu) => (S)-4-Amino-5-oxopentanoate. Reaction R04109. No gene is listed for this step.
2) (S)-4-Amino-5-oxopentanoate => 5-Aminolevulinate. Reaction R02272. No gene is listed for this step.
3) 5-Aminolevulinate => Porphobilinogen. Reaction R00036 (123320728), as in step 2 of module M00868.
4) Porphobilinogen => Hydroxymethylbilane. Reaction R00084 (l(3)02640), as in step 3 of module M00868.
5) Hydroxymethylbilane => Uroporphyrinogen III. Reaction R03165 (123313094), as in step 4 of module M00868.
6) Uroporphyrinogen III => Coproporphyrinogen III. Reaction R03197 (123318632), as in step 5 of module M00868.
7) Coproporphyrinogen III => Coproporphyrin III. Coproporphyrinogen III + 3 Oxygen <=> Coproporphyrin III + 3 Hydrogen peroxide (R04178, EC 1.3.3.15). Catalysed by protoporphyrinogen/coproporphyrinogen III oxidase: 123315533.
8) Coproporphyrin III => Fe-coproporphyrin III. Fe-coproporphyrin III + 2 H+ <=> Coproporphyrin III + Fe2+ (R11329, EC 4.99.1.9). Catalysed by protoporphyrin/coproporphyrin ferrochelatase: 123309310.
9) Fe-coproporphyrin III => Heme. Reaction R11522. No gene is listed for this step.

## NAD biosynthesis, tryptophan => quinolinate => NAD (module M00912, partly present)
1) L-Tryptophan => L-Formylkynurenine. L-Tryptophan + Oxygen <=> L-Formylkynurenine (R00678, EC 1.13.11.11). Catalysed by tryptophan 2,3-dioxygenase: vermilion (123310060).
2) L-Formylkynurenine => L-Kynurenine. L-Formylkynurenine + H2O <=> Formate + L-Kynurenine (R01959, EC 3.5.1.9). Catalysed by arylformamidase: 123319109.
3) L-Kynurenine => 3-Hydroxy-L-kynurenine. L-Kynurenine + Oxygen + NADPH + H+ <=> 3-Hydroxy-L-kynurenine + NADP+ + H2O (R01960, EC 1.14.13.9). Catalysed by kynurenine 3-monooxygenase: cn (123314997).
4) 3-Hydroxy-L-kynurenine => 3-Hydroxyanthranilate. Reaction R02668. No gene is listed for this step.
5) 3-Hydroxyanthranilate => 2-Amino-3-carboxymuconate semialdehyde. Reaction R02665. No gene is listed for this step.
6) 2-Amino-3-carboxymuconate semialdehyde => Quinolinate. Quinolinate + H2O <=> 2-Amino-3-carboxymuconate semialdehyde (R04293). Non-enzymatic.
7) Quinolinate => Nicotinate D-ribonucleotide. Reaction R03348. No gene is listed for this step.
8) Nicotinate D-ribonucleotide => Deamino-NAD+. ATP + Nicotinate D-ribonucleotide <=> Diphosphate + Deamino-NAD+ (R03005, EC 2.7.7.1, 2.7.7.18). Catalysed by nicotinamide mononucleotide adenylyltransferase: Nmnat (123313725).
9) Deamino-NAD+ => NAD+. ATP + Deamino-NAD+ + L-Glutamine + H2O <=> AMP + Diphosphate + NAD+ + L-Glutamate (R00257, EC 6.3.5.1). Catalysed by NAD+ synthase (glutamine-hydrolysing): 123307425.

## Lipoic acid biosynthesis, plants and bacteria, octanoyl-ACP => dihydrolipoyl-E2/H (module M00881, partly present)
1) Octanoyl-[acp] => [Lipoyl-carrier protein E2]-N6-octanoyl-L-lysine. Octanoyl-[acp] + Lipoyl-carrier protein E2 <=> [Lipoyl-carrier protein E2]-N6-octanoyl-L-lysine + Acyl-carrier protein (R12427, EC 2.3.1.181). Catalysed by lipoyltransferase 1: 123317265, 123321644.
2) [Lipoyl-carrier protein E2]-N6-octanoyl-L-lysine => Enzyme N6-(dihydrolipoyl)lysine. [Lipoyl-carrier protein E2]-N6-octanoyl-L-lysine + [Fe-S] cluster scaffold protein carrying a [4Fe-4S]2+ cluster + 2 S-Adenosyl-L-methionine + 2 Reduced [2Fe-2S] ferredoxin + 8 H+ <=> Enzyme N6-(dihydrolipoyl)lysine + [Fe-S] cluster scaffold protein + 2 Hydrogen sulfide + 4 Fe2+ + 2 L-Methionine + 2 5'-Deoxyadenosine + 2 Oxidized [2Fe-2S] ferredoxin (R12423, EC 2.8.1.8). Catalysed by lipoyl synthase: Las.
3) From the substrate of step 1: Octanoyl-[acp] => [Glycine cleavage system H]-N6-octanoyl-L-lysine. Reaction R12428 (Lipt2), as in step 1 of module M00883.
4) [Glycine cleavage system H]-N6-octanoyl-L-lysine => Dihydrolipoylprotein. Reaction R12424 (Las), as in step 2 of module M00883.

## Further reactions
* L-Glutamate => L-Glutamyl-tRNA(Glu). tRNA(Glu) + L-Glutamate + ATP <=> L-Glutamyl-tRNA(Glu) + Diphosphate + AMP (R05578, EC 6.1.1.17). Catalysed by glutamyl-tRNA synthetase: GluRS-m (123311351); bifunctional glutamyl/prolyl-tRNA synthetase: 123308669.
* Malonyl-[acp] methyl ester => 3-Ketoglutaryl-[acp] methyl ester. Malonyl-[acp] methyl ester + Malonyl-[acyl-carrier protein] <=> 3-Ketoglutaryl-[acp] methyl ester + CO2 + Acyl-carrier protein (R10115, EC 2.3.1.179). Catalysed by 3-oxoacyl-[acyl-carrier-protein] synthase II: 123313007.
* Glutaryl-[acp] methyl ester => 3-Ketopimeloyl-[acp] methyl ester. Glutaryl-[acp] methyl ester + Malonyl-[acyl-carrier protein] <=> 3-Ketopimeloyl-[acp] methyl ester + CO2 + Acyl-carrier protein (R10119, EC 2.3.1.179). Catalysed by 3-oxoacyl-[acyl-carrier-protein] synthase II: 123313007.
* Riboflavin => FMN. ATP + Riboflavin <=> ADP + FMN (R00549, EC 2.7.1.26). Catalysed by riboflavin kinase: 123306319.
* FMN => FAD. ATP + FMN <=> Diphosphate + FAD (R00161, EC 2.7.7.2). Catalysed by FAD synthetase: 123313403, 123315314.
* 5-Methoxy-2-methyl-3-(all-trans-polyprenyl)benzene-1,4-diol => 3-Demethylubiquinol. 5-Methoxy-2-methyl-3-(all-trans-polyprenyl)benzene-1,4-diol + Reduced acceptor + Oxygen <=> 3-Demethylubiquinol + Acceptor + H2O (R12067, EC 1.14.99.60). Catalysed by 3-demethoxyubiquinol 3-hydroxylase: Coq7.
* Cob(II)yrinate a,c diamide => Adenosyl cobyrinate a,c diamide. 2 ATP + 2 Cob(II)yrinate a,c diamide + [Reduced NADPH---hemoprotein reductase] <=> 2 Triphosphate + 2 Adenosyl cobyrinate a,c diamide + [Oxidized NADPH---hemoprotein reductase] (R12184, EC 2.5.1.17). Catalysed by cob(I)alamin adenosyltransferase: 123313223.
* D-Fructose 6-phosphate => D-Mannose 6-phosphate. D-Mannose 6-phosphate <=> D-Fructose 6-phosphate (R00772, EC 5.3.1.8). Catalysed by mannose-6-phosphate isomerase: Mpi (123309308).
* D-Mannose 6-phosphate <=> D-Mannose 1-phosphate (R01818, EC 5.4.2.8). Catalysed by phosphomannomutase: 123319941.
* D-Mannose 1-phosphate => GDP-mannose. GTP + D-Mannose 1-phosphate <=> Diphosphate + GDP-mannose (R00885, EC 2.7.7.13). Catalysed by mannose-1-phosphate guanylyltransferase: Gmppa (123306580), Gmppb (123322228).
* Dihydropteroate => Dihydrofolate. ATP + Dihydropteroate + L-Glutamate <=> ADP + Orthophosphate + Dihydrofolate (R02237, EC 6.3.2.17). Catalysed by folylpolyglutamate synthase: 123315577.
* Dihydrofolate <=> Tetrahydrofolate. Tetrahydrofolate + NAD+ <=> Dihydrofolate + NADH + H+ (R00936, EC 1.5.1.3). Catalysed by dihydrofolate reductase: 123307301, 123320304.
* Dihydrofolate <=> Tetrahydrofolate. Tetrahydrofolate + NADP+ <=> Dihydrofolate + NADPH + H+ (R00939, EC 1.5.1.3). Catalysed by dihydrofolate reductase: 123307301, 123320304.
* 2-Oxo-3-hydroxy-4-phosphobutanoate <=> O-Phospho-4-hydroxy-L-threonine. O-Phospho-4-hydroxy-L-threonine + 2-Oxoglutarate <=> 2-Oxo-3-hydroxy-4-phosphobutanoate + L-Glutamate (R05085, EC 2.6.1.52). Catalysed by phosphoserine aminotransferase: 123316134.
* Pyridoxine phosphate => Pyridoxal phosphate. Pyridoxine phosphate + Oxygen <=> Hydrogen peroxide + Pyridoxal phosphate (R00278, EC 1.4.3.5). Catalysed by pyridoxamine 5'-phosphate oxidase: 123316053.
* Thiamin monophosphate => Thiamine. Thiamin monophosphate + H2O <=> Thiamine + Orthophosphate (R02135, EC 3.1.3.1). Catalysed by alkaline phosphatase: 123316023, 123317045.
* Thiamine => Thiamin diphosphate. ATP + Thiamine <=> AMP + Thiamin diphosphate (R00619, EC 2.7.6.2). Catalysed by thiamine pyrophosphokinase: 123316078.
* L-Valine <=> 3-Methyl-2-oxobutanoic acid. L-Valine + 2-Oxoglutarate <=> 3-Methyl-2-oxobutanoic acid + L-Glutamate (R01214, EC 2.6.1.42). Catalysed by branched-chain amino acid aminotransferase: Bcat (123315214).
* 3-Aminopropanal => beta-Alanine. 3-Aminopropanal + NAD+ + H2O <=> beta-Alanine + NADH + H+ (R00904, EC 1.2.1.3). Catalysed by aldehyde dehydrogenase (NAD+): 123315807, 123318620.
* 7,8-Dihydroneopterin 3'-triphosphate => 7,8-Dihydroneopterin. 7,8-Dihydroneopterin 3'-triphosphate + 3 H2O <=> 7,8-Dihydroneopterin + 3 Orthophosphate (R04620, EC 3.1.3.1). Catalysed by alkaline phosphatase: 123316023, 123317045.
* Phylloquinol => Vitamin K1 epoxide. Gla protein + Vitamin K1 epoxide + H2O <=> Gla protein precursor + Phylloquinol + CO2 + Oxygen (R05144, EC 4.1.1.90). Catalysed by vitamin K-dependent gamma-carboxylase: 123310822.
* Vitamin K1 epoxide => Phylloquinone. Phylloquinone + Oxidized dithiothreitol + H2O <=> Vitamin K1 epoxide + Dithiothreitol (R03511, EC 1.17.4.4). Catalysed by vitamin-K-epoxide reductase (warfarin-sensitive): Vkor (123317026).
* Heme => Heme O. Heme + H2O + trans,trans-Farnesyl diphosphate <=> Heme O + Diphosphate (R07411, EC 2.5.1.141). Catalysed by heme o synthase: Cox10 (123313088).
* Heme O => Heme A. Heme O + H2O + 2 Acceptor <=> Heme A + 2 Reduced acceptor (R07412, EC 1.17.99.9). Catalysed by heme a synthase: 123320859.
* GTP => 7,8-Dihydroneopterin 3'-triphosphate. GTP + H2O <=> 7,8-Dihydroneopterin 3'-triphosphate + Formate (R00424, EC 3.5.4.16). Catalysed by GTP cyclohydrolase IA: 123308810, 123319350.
* 7,8-Dihydroneopterin 3'-triphosphate => 6-Pyruvoyltetrahydropterin. 7,8-Dihydroneopterin 3'-triphosphate <=> 6-Pyruvoyltetrahydropterin + Triphosphate (R04286, EC 4.2.3.12). Catalysed by 6-pyruvoyltetrahydropterin/6-carboxytetrahydropterin synthase: purple (123320654).
* 6-Pyruvoyltetrahydropterin => Tetrahydrobiopterin. Tetrahydrobiopterin + 2 NADP+ <=> 6-Pyruvoyltetrahydropterin + 2 NADPH + 2 H+ (R08208, EC 1.1.1.153). Catalysed by sepiapterin reductase: 123317171.
* Menaquinol => 2,3-Epoxymenaquinone. 2,3-Epoxymenaquinone + Gla protein + H2O <=> Menaquinol + Gla protein precursor + CO2 + Oxygen (R09991, EC 4.1.1.90). Catalysed by vitamin K-dependent gamma-carboxylase: 123310822.
* 2,3-Epoxymenaquinone => Menaquinone. 2,3-Epoxymenaquinone + Dithiothreitol <=> Menaquinone + Oxidized dithiothreitol + H2O (R09992, EC 1.17.4.4). Catalysed by vitamin-K-epoxide reductase (warfarin-sensitive): Vkor.
* NAD+ => NADP+. ATP + NAD+ <=> ADP + NADP+ (R00104, EC 2.7.1.23). Catalysed by NAD+ kinase: Nadk2 (123308181), 123316297.
* Dihydrofolate <=> Folate. Dihydrofolate + NAD+ <=> Folate + NADH + H+ (R02235, EC 1.5.1.3). Catalysed by dihydrofolate reductase: 123307301, 123320304.
* Folate => Tetrahydrofolate. Tetrahydrofolate + 2 NAD+ <=> Folate + 2 NADH + 2 H+ (R00937, EC 1.5.1.3). Catalysed by dihydrofolate reductase: 123307301, 123320304.
* Tetrahydrofolate <=> THF-L-glutamate. ATP + Tetrahydrofolate + L-Glutamate <=> ADP + Orthophosphate + THF-L-glutamate (R00942, EC 6.3.2.17). Catalysed by folylpolyglutamate synthase: 123315577.
* Folate => Tetrahydrofolate. Tetrahydrofolate + 2 NADP+ <=> Folate + 2 NADPH + 2 H+ (R00940, EC 1.5.1.3). Catalysed by dihydrofolate reductase: 123307301, 123320304.
* Dihydrofolate <=> Folate. Dihydrofolate + NADP+ <=> Folate + NADPH + H+ (R02236, EC 1.5.1.3). Catalysed by dihydrofolate reductase: 123307301, 123320304.
* Enzyme N6-(dihydrolipoyl)lysine <=> Enzyme N6-(lipoyl)lysine. Enzyme N6-(dihydrolipoyl)lysine + NAD+ <=> Enzyme N6-(lipoyl)lysine + NADH + H+ (R07618, EC 1.8.1.4). Catalysed by dihydrolipoyl dehydrogenase: 123312755, 123317064.
* Pyridoxal <=> Pyridoxal phosphate. Pyridoxal phosphate + H2O <=> Pyridoxal + Orthophosphate (R00173, EC 3.1.3.74). Catalysed by pyridoxal phosphate phosphatase PHOSPHO2: 123311310.
* Pyridoxal <=> Pyridoxal phosphate. ATP + Pyridoxal <=> ADP + Pyridoxal phosphate (R00174, EC 2.7.1.35). Catalysed by pyridoxine kinase: 123311934.
* L-Methionine => S-Adenosyl-L-methionine. Orthophosphate + Diphosphate + S-Adenosyl-L-methionine <=> ATP + L-Methionine + H2O (R00177, EC 2.5.1.6). Catalysed by S-adenosylmethionine synthetase: 123315768.
* Nicotinate => Nicotinate D-ribonucleotide. Nicotinate D-ribonucleotide + Diphosphate + ADP + Orthophosphate <=> Nicotinate + 5-Phospho-alpha-D-ribose 1-diphosphate + ATP + H2O + H+ (R01724, EC 6.3.4.21). Catalysed by nicotinate phosphoribosyltransferase: 123315107.
* Cob(I)alamin => Cobamide coenzyme. ATP + Cob(I)alamin <=> Triphosphate + Cobamide coenzyme (R01492, EC 2.5.1.17). Catalysed by cob(I)alamin adenosyltransferase: 123313223.
* Pyridoxine <=> Pyridoxine phosphate. ATP + Pyridoxine <=> ADP + Pyridoxine phosphate (R01909, EC 2.7.1.35). Catalysed by pyridoxine kinase: 123311934.
* Pyridoxine <=> Pyridoxine phosphate. Pyridoxine + Orthophosphate <=> Pyridoxine phosphate + H2O (R01911, EC 3.1.3.74). Catalysed by pyridoxal phosphate phosphatase PHOSPHO2: 123311310.
* Retinol <=> Retinal. Retinol + NAD+ <=> Retinal + NADH + H+ (R02124, EC 1.1.1.105). Catalysed by all-trans-retinol dehydrogenase (NAD+): 123316798, 123317041.
* 3-(4-Hydroxyphenyl)pyruvate => Homogentisate. 3-(4-Hydroxyphenyl)pyruvate + Oxygen <=> Homogentisate + CO2 (R02521, EC 1.13.11.27). Catalysed by 4-hydroxyphenylpyruvate dioxygenase: 123313812.
* L-Cysteine => [Enzyme]-S-sulfanylcysteine. [Enzyme]-cysteine + L-Cysteine <=> [Enzyme]-S-sulfanylcysteine + L-Alanine (R07460, EC 2.8.1.7). Catalysed by cysteine desulfurase: Nfs1 (123311358).
* Retinol <=> Retinal. Retinol + NADP+ <=> Retinal + NADPH + H+ (R08379, EC 1.1.1.300). Catalysed by retinol dehydrogenase 12: 123312277, 123312988, 123312989, 123317946.
* 7,8-Dihydrobiopterin => Tetrahydrobiopterin. Tetrahydrobiopterin + NADP+ <=> 7,8-Dihydrobiopterin + NADPH + H+ (R11765, EC 1.5.1.3). Catalysed by dihydrofolate reductase: 123307301, 123320304.
* THF-polyglutamate <=> THF-polyglutamate. ATP + THF-polyglutamate(n) + L-Glutamate <=> ADP + Orthophosphate + THF-polyglutamate(n+1) (R04241, EC 6.3.2.17). Catalysed by folylpolyglutamate synthase: 123315577.
* THF-polyglutamate => Tetrahydrofolate. THF-polyglutamate + (n-1) H2O <=> Tetrahydrofolate + (n-1) L-Glutamate (R04242, EC 3.4.19.9). Catalysed by gamma-glutamyl hydrolase: 123322174.

## Modules complete in this genome
* Ubiquinone biosynthesis, eukaryotes, 4-hydroxybenzoate + polyprenyl-PP => ubiquinone (M00128)
* Adenine ribonucleotide biosynthesis, IMP => ADP,ATP (M00049)
* Pyrimidine ribonucleotide biosynthesis, UMP => UDP/UTP,CDP/CTP (M00052)
* C1-unit interconversion, eukaryotes (M00141)
* Glutathione biosynthesis, glutamate => glutathione (M00118)
* Coenzyme A biosynthesis, pantothenate => CoA (M00120)
* Heme biosynthesis, animals and fungi, glycine => heme (M00868)
* Tetrahydrobiopterin biosynthesis, GTP => BH4 (M00842)
* Lipoic acid biosynthesis, eukaryotes, octanoyl-ACP => dihydrolipoyl-H (M00882)
* Lipoic acid biosynthesis, animals and bacteria, octanoyl-ACP => dihydrolipoyl-H => dihydrolipoyl-E2 (M00883)
* Molybdenum cofactor biosynthesis, GTP => molybdenum cofactor (M00880)
